TCA cycle II (plants and fungi) in Ectocarpus
Subsystem of phaeogem Ectocarpus sp2 MALE, a genome-scale metabolic model of Ectocarpus. It holds 7 reactions and 19 genes.

1. (S)-Malate hydro-lyase
   (S)-malate <=> fumarate + H2O  (cytosol)
   Genes: (Ecto_sp2_M_contig7196_14202_1) or (Ecto_sp2_M_contig680_13780_1) or (Ecto_sp2_M_contig8322_15314_1) or (Ecto_sp2_M_contig2545_7079_1)

2. RXN-14971
   an electron-transfer quinone + succinate <=> an electron-transfer quinol + fumarate  (cytosol)
   Genes: (Ecto_sp2_M_contig9335_16264_1) or (Ecto_sp2_M_contig2917_7918_1) or (Ecto_sp2_M_contig386_9688_1)

3. Beta-ketoglutaric-isocitric carboxylase
   D-threo-isocitrate + NAD+ => 2-oxoglutarate + CO2 + NADH  (cytosol)
   Genes: (Ecto_sp2_M_contig6776_13743_1) or (Ecto_sp2_M_contig3628_9286_1) or (Ecto_sp2_M_contig3628_9285_1)

4. 2-oxoglutarate dehydrogenase complex
   2-oxoglutarate + CoA + NAD+ => succinyl-CoA + CO2 + NADH  (cytosol)
   Genes: Ecto_sp2_M_contig7846_14849_1

5. Succinate:CoA ligase (ADP-forming)
   succinate + CoA + ATP <=> succinyl-CoA + ADP + phosphate  (cytosol)
   Genes: (Ecto_sp2_M_contig882_15804_1) or (Ecto_sp2_M_contig75_14526_1)

6. (S)-malate:NAD+ oxidoreductase
   (S)-malate + NAD+ <=> oxaloacetate + NADH + H+  (cytosol)
   Genes: (Ecto_sp2_M_contig5349_11898_1) or (Ecto_sp2_M_contig249_6922_1) or (Ecto_sp2_M_contig852_15530_1) or (Ecto_sp2_M_contig2484_6907_1) or (Ecto_sp2_M_contig930_16236_1) or (Ecto_sp2_M_contig2484_6907_1 and Ecto_sp2_M_contig930_16236_1)

7. Citrate oxaloacetate-lyase ((pro-3S)-CH2COO- -> acetyl-CoA)
   acetyl-CoA + H2O + oxaloacetate => citrate + CoA + H+  (cytosol)
   Genes: Ecto_sp2_M_contig2511_6993_1